Pathway: Carbon fixation pathways in prokaryotes - Dietzia sp. oral taxon 368
KEGG pathway dit00720
Organism: Dietzia sp. oral taxon 368 (Prokaryotes > Bacteria > Actinomycetota > Dietzia)
Genes are placed on KEGG's reference pathway by orthology. The organism may not use every step.
Class: Metabolism > Energy metabolism

Phosphate acetyltransferase-acetate kinase pathway, acetyl-CoA => acetate (module M00579, complete in this genome):
1) Acetyl-CoA <=> Acetyl phosphate. Acetyl-CoA + Orthophosphate <=> CoA + Acetyl phosphate (R00230, EC 2.3.1.8). Catalysed by phosphate acetyltransferase: C3V38_03535.
2) Acetyl phosphate <=> Acetate. ATP + Acetate <=> ADP + Acetyl phosphate (R00315, EC 2.7.2.1). Catalysed by acetate kinase: C3V38_03530.

Reductive citrate cycle (Arnon-Buchanan cycle) (module M00173, partly present):
1) Acetyl-CoA => Pyruvate. 2 Reduced ferredoxin + Acetyl-CoA + CO2 + 2 H+ <=> 2 Oxidized ferredoxin + Pyruvate + CoA (R01196, EC 1.2.7.11). Catalysed by 2-oxoglutarate/2-oxoacid ferredoxin oxidoreductase subunit alpha: C3V38_08680; 2-oxoglutarate/2-oxoacid ferredoxin oxidoreductase subunit beta: C3V38_08675.
2) Pyruvate => Phosphoenolpyruvate. Reaction R00199 or R00206. No gene is listed for this step.
3) Phosphoenolpyruvate => Oxaloacetate. Orthophosphate + Oxaloacetate <=> H2O + Phosphoenolpyruvate + CO2 (R00345, EC 4.1.1.31). Catalysed by phosphoenolpyruvate carboxylase: C3V38_06865.
4) Oxaloacetate => (S)-Malate. (S)-Malate + NAD+ <=> Oxaloacetate + NADH + H+ (R00342, EC 1.1.1.37). Catalysed by malate dehydrogenase: C3V38_11370.
5) (S)-Malate <=> Fumarate. (S)-Malate <=> Fumarate + H2O (R01082, EC 4.2.1.2). Catalysed by fumarate hydratase, class I: C3V38_00040; fumarate hydratase, class II: aspA (C3V38_00310).
6) Fumarate <=> Succinate. Quinone + Succinate <=> Hydroquinone + Fumarate (R02164, EC 1.3.5.1). Catalysed by succinate dehydrogenase flavoprotein subunit: C3V38_10465; succinate dehydrogenase iron-sulfur subunit: C3V38_10460; succinate dehydrogenase cytochrome b subunit: sdhC (C3V38_10475); succinate dehydrogenase membrane anchor subunit: C3V38_10470.
7) Succinate => Succinyl-CoA. ATP + Succinate + CoA <=> ADP + Orthophosphate + Succinyl-CoA (R00405, EC 6.2.1.5). Catalysed by succinyl-CoA synthetase alpha subunit: C3V38_01250; succinyl-CoA synthetase beta subunit: C3V38_01255.
8) Succinyl-CoA => 2-Oxoglutarate. 2 Reduced ferredoxin + Succinyl-CoA + CO2 + 2 H+ <=> 2 Oxidized ferredoxin + 2-Oxoglutarate + CoA (R01197, EC 1.2.7.11, 1.2.7.3). Catalysed by 2-oxoglutarate/2-oxoacid ferredoxin oxidoreductase subunit alpha: C3V38_08680; 2-oxoglutarate/2-oxoacid ferredoxin oxidoreductase subunit beta: C3V38_08675.
9) 2-Oxoglutarate => Isocitrate. Isocitrate + NADP+ <=> 2-Oxoglutarate + CO2 + NADPH + H+ (R00267, EC 1.1.1.42). Catalysed by isocitrate dehydrogenase: C3V38_00185, C3V38_10390.
10) Isocitrate => cis-Aconitate. Isocitrate <=> cis-Aconitate + H2O (R01900, EC 4.2.1.3). Catalysed by aconitate hydratase: acnA (C3V38_13905), acnA (C3V38_02495).
11) cis-Aconitate => Citrate. Citrate <=> cis-Aconitate + H2O (R01325, EC 4.2.1.3). Catalysed by aconitate hydratase: acnA.
12) Citrate => (3S)-Citryl-CoA. Reaction R01322. No gene is listed for this step.
13) (3S)-Citryl-CoA => Oxaloacetate + Acetyl-CoA. Reaction R00354. No gene is listed for this step.

Further reactions:
Acetyl-CoA => Malonyl-CoA. ATP + Acetyl-CoA + HCO3- <=> ADP + Orthophosphate + Malonyl-CoA (R00742, EC 6.4.1.2). Catalysed by acetyl-CoA carboxylase biotin carboxyl carrier protein: C3V38_10770.
(S)-Methylmalonyl-CoA => (R)-Methylmalonyl-CoA. (R)-Methylmalonyl-CoA <=> (S)-Methylmalonyl-CoA (R02765, EC 5.1.99.1). Catalysed by methylmalonyl-CoA/ethylmalonyl-CoA epimerase: mce (C3V38_15465).
(R)-Methylmalonyl-CoA <=> Succinyl-CoA (R00833, EC 5.4.99.2). Catalysed by methylmalonyl-CoA mutase: C3V38_13840, C3V38_13845.
Succinate semialdehyde => 4-Hydroxybutanoic acid. 4-Hydroxybutanoic acid + NADP+ <=> Succinate semialdehyde + H+ + NADPH (R09281, EC 1.1.1.-). Catalysed by succinate semialdehyde reductase (NADPH): C3V38_00360.
Acetoacetyl-CoA => Acetyl-CoA. 2 Acetyl-CoA <=> CoA + Acetoacetyl-CoA (R00238, EC 2.3.1.9). Catalysed by acetyl-CoA C-acetyltransferase: C3V38_09345, C3V38_09405, C3V38_09425, C3V38_15460, C3V38_00490, C3V38_03935, C3V38_09950.
10-Formyltetrahydrofolate => 5,10-Methenyltetrahydrofolate. 5,10-Methenyltetrahydrofolate + H2O <=> 10-Formyltetrahydrofolate + H+ (R01655, EC 3.5.4.9). Catalysed by methylenetetrahydrofolate dehydrogenase (NADP+) / methenyltetrahydrofolate cyclohydrolase: C3V38_10360.
5,10-Methenyltetrahydrofolate => 5,10-Methylenetetrahydrofolate. 5,10-Methylenetetrahydrofolate + NADP+ <=> 5,10-Methenyltetrahydrofolate + NADPH (R01220, EC 1.5.1.5). Catalysed by methylenetetrahydrofolate dehydrogenase (NADP+) / methenyltetrahydrofolate cyclohydrolase: C3V38_10360.
5,10-Methylenetetrahydrofolate => 5-Methyltetrahydrofolate. 5-Methyltetrahydrofolate + NAD+ <=> 5,10-Methylenetetrahydrofolate + NADH + H+ (R07168, EC 1.5.1.54). Catalysed by methylenetetrahydrofolate reductase (NADH): metF (C3V38_12105).
Acetate => Acetyl-CoA. ATP + Acetate + CoA <=> AMP + Diphosphate + Acetyl-CoA (R00235, EC 6.2.1.1). Catalysed by acetyl-CoA synthetase: C3V38_01835, C3V38_09635, acs (C3V38_08605).

Modules complete in this genome:
Phosphate acetyltransferase-acetate kinase pathway, acetyl-CoA => acetate (M00579)
